59310.49 (emmamglass/ProbioticsAndWomensHealth): Arginine and proline metabolism
Organism: Streptococcus macedonicus
19 reactions and 22 genes.
The model file names no subsystems; reactions are grouped by the subsystem or pathway that their identifiers have in BiGG, VMH, KEGG or MetaCyc, so a group may be only a fragment of its pathway.
The model names genes by KEGG entries, such as fpla:A4U99_07255. These are probably homologs, not this organism's own genes.

- L-Proline + NADP ⇌ 1-Pyrroline-5-carboxylate + NADPH + 2 H+ in the cytosol. 1-pyrroline-5-carboxylate reductase (EC 1.5.1.2), encoded by fpla:A4U99_07255 or stb:SGPB_0099.
- NAD + L-Proline ⇌ NADH + 2 H+ + 1-Pyrroline-5-carboxylate in the cytosol. 1-pyrroline-5-carboxylate reductase (EC 1.5.1.2), encoded by fpla:A4U99_07255 or stb:SGPB_0099.
- NAD + trans-4-Hydroxy-L-proline ⇌ NADH + 3-Hydroxy-L-1-pyrroline-5-carboxylate + 2 H+ in the cytosol. HPROa (EC 1.5.1.2), encoded by fpla:A4U99_07255 or stb:SGPB_0099.
- NADP + trans-4-Hydroxy-L-proline ⇌ NADPH + 2 H+ + 3-Hydroxy-L-1-pyrroline-5-carboxylate in the cytosol. L-hydroxyproline dehydrogenase (NADP) (EC 1.5.1.2), encoded by fpla:A4U99_07255 or stb:SGPB_0099.
- Allophanate + H2O + 3 H+ → 2 CO2 + 2 NH3 in the cytosol. Urea-1-carboxylate amidohydrolase (EC 3.5.1.54), encoded by ndp:E2C04_14660.
- gamma-Glutamyl-GABA + H2O ⇌ GABA + L-Glutamate in the cytosol. 4-(Glutamylamino)butanoate amidohydrolase (EC 3.5.1.94), encoded by cfd:CFNIH1_11620.
- Acetyl-CoA + L-Glutamate → N-Acetyl-L-glutamate + CoA + H+ in the cytosol. Amino-Acid N-Acetyltransferase (EC 2.3.1.1), encoded by pri:PRIO_0565 or vai:BU251_04030 or opr:Ocepr_0772 or stb:SGPB_0561.
- ATP + N-Acetyl-L-glutamate ⇌ ADP + n-acetylglutamyl-phosphate in the cytosol. ACETYLGLUTKIN-RXN (EC 2.7.2.8), encoded by stb:SGPB_0562.
- n-acetylglutamyl-phosphate + NADPH + H+ ⇌ 2-Acetamido-5-oxopentanoate + NADP + Phosphate in the cytosol. N-Acetyl-G-Glutamyl-Phosphate Reductase, Irreversible, Mitochondrial (EC 1.2.1.38), encoded by stb:SGPB_0560.
- N-Acetylornithine + 2-Oxoglutarate ⇌ L-Glutamate + 2-Acetamido-5-oxopentanoate in the cytosol. 2-N-acetyl-L-ornithine:2-oxoglutarate 5-aminotransferase (EC 2.6.1.11), encoded by stb:SGPB_0563.
- (2S,4R)-2-amino-4-hydroxypentanedioate + 2-Oxoglutarate ⇌ (2R)-2-hydroxy-4-oxopentanedioate + L-Glutamate in the cytosol. L-erythro-4-Hydroxyglutamate:2-oxoglutarate aminotransferase (EC 2.6.1.1, 2.6.1.23), encoded by barb:AOA66_0838.
- L-Glutamate + N-Acetylornithine ⇌ Ornithine + N-Acetyl-L-glutamate in the cytosol. 2-N-acetyl-L-ornithine:L-glutamate N-acetyltransferase (EC 2.3.1.35), encoded by stb:SGPB_0561.
- Ornithine + Carbamoylphosphate → Phosphate + H+ + Citrulline in the cytosol. Carbamoyl-phosphate:L-ornithine carbamoyltransferase (EC 2.1.3.3), encoded by csci:HDCHBGLK_00892 or stb:SGPB_0487.
- ATP + L-Glutamate ⇌ ADP + L-Glutamyl 5-phosphate in the cytosol. ATP-L-glutamate 5-phosphotransferase (EC 2.7.2.11), encoded by stb:SGPB_0364.
- L-Glutamyl 5-phosphate + NADPH + H+ → L-Glutamate5-semialdehyde + NADP + Phosphate in the cytosol. Glutamate-5-Semialdehyde Dehydrogenase, Glyoxysome (EC 1.2.1.41), encoded by stb:SGPB_0365.
- Putrescine + Acetyl-CoA → N-Acetylputrescine + CoA + H+ in the cytosol. Acetyl-Coa:Putrescine N-Acetyltransferase (EC 2.3.1.57), encoded by kol:Kole_0850.
- 4-Guanidinobutanamide + H2O → 4-Guanidinobutanoate + NH3 in the cytosol. 4-Guanidinobutanamide amidohydrolase (EC 3.5.1.4), encoded by lagg:B0E33_10030 or fbt:D770_25305 or vei:Veis_0353.
- L-Proline → D-Proline in the cytosol. Proline Racemase (EC 5.1.1.4), encoded by hdi:HDIA_0807.
- Creatinine + H2O ⇌ Creatine in the cytosol. Creatinine amidohydrolase (EC 3.5.2.10), encoded by crs:FQB35_12790.

Genes: stb:SGPB_0560, fpla:A4U99_07255, stb:SGPB_0099, csci:HDCHBGLK_00892, stb:SGPB_0487, ndp:E2C04_14660, cfd:CFNIH1_11620, kol:Kole_0850, lagg:B0E33_10030, fbt:D770_25305, vei:Veis_0353, hdi:HDIA_0807, pri:PRIO_0565, vai:BU251_04030, opr:Ocepr_0772, stb:SGPB_0561, stb:SGPB_0563, stb:SGPB_0365, stb:SGPB_0562, crs:FQB35_12790, barb:AOA66_0838, stb:SGPB_0364